Reactions with no subsystem in Saccharomyces cerevisiae S288C (part 91 of 128)
Subsystem of modelSCE_Humantransferin (edkerk/pcSecYeastSpecies), a genome-scale metabolic model of Saccharomyces cerevisiae S288C. It holds 21260 reactions and 874 genes.

- 2702 H2O + 1351 ATP + 1351 GTP + 26 Ala-tRNA(Ala) + 33 Arg-tRNA(Arg) + 39 Asn-tRNA(Asn) + 49 Asp-tRNA(Asp) + 5 Cys-tRNA(Cys) + 16 Gln-tRNA(Gln) + 56 Glu-tRNA(Glu) + 33 Gly-tRNA(Gly) + 13 His-tRNA(His) + 43 Ile-tRNA(Ile) + 51 Leu-tRNA(Leu) + 68 Lys-tRNA(Lys) + 20 Met-tRNA(Met) + 35 Phe-tRNA(Phe) + 32 Pro-tRNA(Pro) + 45 Ser-tRNA(Ser) + 30 Thr-tRNA(Thr) + 11 Trp-tRNA(Trp) + 27 Tyr-tRNA(Tyr) + 43 Val-tRNA(Val) -> 2702 H+ + 2702 phosphate + 1351 ADP + 1351 GDP + 26 tRNA(Ala) + 33 tRNA(Arg) + 39 tRNA(Asn) + 49 tRNA(Asp) + 5 tRNA(Cys) + 16 tRNA(Gln) + 56 tRNA(Glu) + 33 tRNA(Gly) + 13 tRNA(His) + 43 tRNA(Ile) + 51 tRNA(Leu) + 68 tRNA(Lys) + 20 tRNA(Met) + 35 tRNA(Phe) + 32 tRNA(Pro) + 45 tRNA(Ser) + 30 tRNA(Thr) + 11 tRNA(Trp) + 27 tRNA(Tyr) + 43 tRNA(Val) + YDR452W_peptide in the cytoplasm. r_YDR452W_peptide_translation, no gene assigned.
- 790 H2O + 395 ATP + 395 GTP + 17 Ala-tRNA(Ala) + 6 Arg-tRNA(Arg) + 10 Asn-tRNA(Asn) + 12 Asp-tRNA(Asp) + 2 Cys-tRNA(Cys) + 5 Gln-tRNA(Gln) + 12 Glu-tRNA(Glu) + 14 Gly-tRNA(Gly) + 2 His-tRNA(His) + 12 Ile-tRNA(Ile) + 18 Leu-tRNA(Leu) + 18 Lys-tRNA(Lys) + 2 Met-tRNA(Met) + 11 Phe-tRNA(Phe) + 11 Pro-tRNA(Pro) + 10 Ser-tRNA(Ser) + 9 Thr-tRNA(Thr) + 3 Trp-tRNA(Trp) + 5 Tyr-tRNA(Tyr) + 18 Val-tRNA(Val) -> 790 H+ + 790 phosphate + 395 ADP + 395 GDP + 17 tRNA(Ala) + 6 tRNA(Arg) + 10 tRNA(Asn) + 12 tRNA(Asp) + 2 tRNA(Cys) + 5 tRNA(Gln) + 12 tRNA(Glu) + 14 tRNA(Gly) + 2 tRNA(His) + 12 tRNA(Ile) + 18 tRNA(Leu) + 18 tRNA(Lys) + 2 tRNA(Met) + 11 tRNA(Phe) + 11 tRNA(Pro) + 10 tRNA(Ser) + 9 tRNA(Thr) + 3 tRNA(Trp) + 5 tRNA(Tyr) + 18 tRNA(Val) + YDR453C_peptide in the cytoplasm. r_YDR453C_peptide_translation, no gene assigned.
- 754 H2O + 377 ATP + 377 GTP + 15 Ala-tRNA(Ala) + 7 Arg-tRNA(Arg) + 8 Asn-tRNA(Asn) + 11 Asp-tRNA(Asp) + Cys-tRNA(Cys) + 4 Gln-tRNA(Gln) + 15 Glu-tRNA(Glu) + 13 Gly-tRNA(Gly) + His-tRNA(His) + 11 Ile-tRNA(Ile) + 12 Leu-tRNA(Leu) + 19 Lys-tRNA(Lys) + 4 Met-tRNA(Met) + 11 Phe-tRNA(Phe) + 7 Pro-tRNA(Pro) + 19 Ser-tRNA(Ser) + 10 Thr-tRNA(Thr) + Trp-tRNA(Trp) + 6 Tyr-tRNA(Tyr) + 13 Val-tRNA(Val) -> 754 H+ + 754 phosphate + 377 ADP + 377 GDP + 15 tRNA(Ala) + 7 tRNA(Arg) + 8 tRNA(Asn) + 11 tRNA(Asp) + tRNA(Cys) + 4 tRNA(Gln) + 15 tRNA(Glu) + 13 tRNA(Gly) + tRNA(His) + 11 tRNA(Ile) + 12 tRNA(Leu) + 19 tRNA(Lys) + 4 tRNA(Met) + 11 tRNA(Phe) + 7 tRNA(Pro) + 19 tRNA(Ser) + 10 tRNA(Thr) + tRNA(Trp) + 6 tRNA(Tyr) + 13 tRNA(Val) + YDR454C_peptide in the cytoplasm. r_YDR454C_peptide_translation, no gene assigned.
- 2538 H2O + 1269 ATP + 1269 GTP + 37 Ala-tRNA(Ala) + 17 Arg-tRNA(Arg) + 35 Asn-tRNA(Asn) + 33 Asp-tRNA(Asp) + 7 Cys-tRNA(Cys) + 19 Gln-tRNA(Gln) + 26 Glu-tRNA(Glu) + 38 Gly-tRNA(Gly) + 8 His-tRNA(His) + 63 Ile-tRNA(Ile) + 76 Leu-tRNA(Leu) + 18 Lys-tRNA(Lys) + 17 Met-tRNA(Met) + 41 Phe-tRNA(Phe) + 28 Pro-tRNA(Pro) + 60 Ser-tRNA(Ser) + 38 Thr-tRNA(Thr) + 7 Trp-tRNA(Trp) + 23 Tyr-tRNA(Tyr) + 43 Val-tRNA(Val) -> 2538 H+ + 2538 phosphate + 1269 ADP + 1269 GDP + 37 tRNA(Ala) + 17 tRNA(Arg) + 35 tRNA(Asn) + 33 tRNA(Asp) + 7 tRNA(Cys) + 19 tRNA(Gln) + 26 tRNA(Glu) + 38 tRNA(Gly) + 8 tRNA(His) + 63 tRNA(Ile) + 76 tRNA(Leu) + 18 tRNA(Lys) + 17 tRNA(Met) + 41 tRNA(Phe) + 28 tRNA(Pro) + 60 tRNA(Ser) + 38 tRNA(Thr) + 7 tRNA(Trp) + 23 tRNA(Tyr) + 43 tRNA(Val) + YDR456W_peptide in the cytoplasm. r_YDR456W_peptide_translation, no gene assigned.
- 2270 H2O + 1135 ATP + 1135 GTP + 43 Ala-tRNA(Ala) + 24 Arg-tRNA(Arg) + 27 Asn-tRNA(Asn) + 44 Asp-tRNA(Asp) + 3 Cys-tRNA(Cys) + 20 Gln-tRNA(Gln) + 36 Glu-tRNA(Glu) + 37 Gly-tRNA(Gly) + 26 His-tRNA(His) + 25 Ile-tRNA(Ile) + 54 Leu-tRNA(Leu) + 28 Lys-tRNA(Lys) + 8 Met-tRNA(Met) + 25 Phe-tRNA(Phe) + 18 Pro-tRNA(Pro) + 49 Ser-tRNA(Ser) + 35 Thr-tRNA(Thr) + 5 Trp-tRNA(Trp) + 20 Tyr-tRNA(Tyr) + 40 Val-tRNA(Val) -> 2270 H+ + 2270 phosphate + 1135 ADP + 1135 GDP + 43 tRNA(Ala) + 24 tRNA(Arg) + 27 tRNA(Asn) + 44 tRNA(Asp) + 3 tRNA(Cys) + 20 tRNA(Gln) + 36 tRNA(Glu) + 37 tRNA(Gly) + 26 tRNA(His) + 25 tRNA(Ile) + 54 tRNA(Leu) + 28 tRNA(Lys) + 8 tRNA(Met) + 25 tRNA(Phe) + 18 tRNA(Pro) + 49 tRNA(Ser) + 35 tRNA(Thr) + 5 tRNA(Trp) + 20 tRNA(Tyr) + 40 tRNA(Val) + YDR481C_peptide in the cytoplasm. r_YDR481C_peptide_translation, no gene assigned.
- 1774 H2O + 887 ATP + 887 GTP + 32 Ala-tRNA(Ala) + 13 Arg-tRNA(Arg) + 27 Asn-tRNA(Asn) + 26 Asp-tRNA(Asp) + 8 Cys-tRNA(Cys) + 13 Gln-tRNA(Gln) + 38 Glu-tRNA(Glu) + 18 Gly-tRNA(Gly) + 10 His-tRNA(His) + 23 Ile-tRNA(Ile) + 32 Leu-tRNA(Leu) + 36 Lys-tRNA(Lys) + 8 Met-tRNA(Met) + 26 Phe-tRNA(Phe) + 20 Pro-tRNA(Pro) + 34 Ser-tRNA(Ser) + 20 Thr-tRNA(Thr) + 12 Trp-tRNA(Trp) + 28 Tyr-tRNA(Tyr) + 19 Val-tRNA(Val) -> 1774 H+ + 1774 phosphate + 887 ADP + 887 GDP + 32 tRNA(Ala) + 13 tRNA(Arg) + 27 tRNA(Asn) + 26 tRNA(Asp) + 8 tRNA(Cys) + 13 tRNA(Gln) + 38 tRNA(Glu) + 18 tRNA(Gly) + 10 tRNA(His) + 23 tRNA(Ile) + 32 tRNA(Leu) + 36 tRNA(Lys) + 8 tRNA(Met) + 26 tRNA(Phe) + 20 tRNA(Pro) + 34 tRNA(Ser) + 20 tRNA(Thr) + 12 tRNA(Trp) + 28 tRNA(Tyr) + 19 tRNA(Val) + YDR483W_peptide in the cytoplasm. r_YDR483W_peptide_translation, no gene assigned.
- 838 H2O + 419 ATP + 419 GTP + 19 Ala-tRNA(Ala) + 10 Arg-tRNA(Arg) + 7 Asn-tRNA(Asn) + 17 Asp-tRNA(Asp) + 6 Cys-tRNA(Cys) + 8 Gln-tRNA(Gln) + 11 Glu-tRNA(Glu) + 17 Gly-tRNA(Gly) + 7 His-tRNA(His) + 12 Ile-tRNA(Ile) + 18 Leu-tRNA(Leu) + 11 Lys-tRNA(Lys) + 9 Met-tRNA(Met) + 7 Phe-tRNA(Phe) + 8 Pro-tRNA(Pro) + 13 Ser-tRNA(Ser) + 14 Thr-tRNA(Thr) + 3 Tyr-tRNA(Tyr) + 12 Val-tRNA(Val) -> 838 H+ + 838 phosphate + 419 ADP + 419 GDP + 19 tRNA(Ala) + 10 tRNA(Arg) + 7 tRNA(Asn) + 17 tRNA(Asp) + 6 tRNA(Cys) + 8 tRNA(Gln) + 11 tRNA(Glu) + 17 tRNA(Gly) + 7 tRNA(His) + 12 tRNA(Ile) + 18 tRNA(Leu) + 11 tRNA(Lys) + 9 tRNA(Met) + 7 tRNA(Phe) + 8 tRNA(Pro) + 13 tRNA(Ser) + 14 tRNA(Thr) + 3 tRNA(Tyr) + 12 tRNA(Val) + YDR487C_peptide in the cytoplasm. r_YDR487C_peptide_translation, no gene assigned.
- 2342 H2O + 1171 ATP + 1171 GTP + 44 Ala-tRNA(Ala) + 19 Arg-tRNA(Arg) + 21 Asn-tRNA(Asn) + 20 Asp-tRNA(Asp) + 9 Cys-tRNA(Cys) + 20 Gln-tRNA(Gln) + 27 Glu-tRNA(Glu) + 51 Gly-tRNA(Gly) + 8 His-tRNA(His) + 60 Ile-tRNA(Ile) + 53 Leu-tRNA(Leu) + 24 Lys-tRNA(Lys) + 14 Met-tRNA(Met) + 37 Phe-tRNA(Phe) + 19 Pro-tRNA(Pro) + 49 Ser-tRNA(Ser) + 44 Thr-tRNA(Thr) + 8 Trp-tRNA(Trp) + 15 Tyr-tRNA(Tyr) + 43 Val-tRNA(Val) -> 2342 H+ + 2342 phosphate + 1171 ADP + 1171 GDP + 44 tRNA(Ala) + 19 tRNA(Arg) + 21 tRNA(Asn) + 20 tRNA(Asp) + 9 tRNA(Cys) + 20 tRNA(Gln) + 27 tRNA(Glu) + 51 tRNA(Gly) + 8 tRNA(His) + 60 tRNA(Ile) + 53 tRNA(Leu) + 24 tRNA(Lys) + 14 tRNA(Met) + 37 tRNA(Phe) + 19 tRNA(Pro) + 49 tRNA(Ser) + 44 tRNA(Thr) + 8 tRNA(Trp) + 15 tRNA(Tyr) + 43 tRNA(Val) + YDR497C_peptide in the cytoplasm. r_YDR497C_peptide_translation, no gene assigned.
- 1542 H2O + 771 ATP + 771 GTP + 34 Ala-tRNA(Ala) + 15 Arg-tRNA(Arg) + 6 Asn-tRNA(Asn) + 34 Asp-tRNA(Asp) + 5 Cys-tRNA(Cys) + 17 Gln-tRNA(Gln) + 22 Glu-tRNA(Glu) + 31 Gly-tRNA(Gly) + 6 His-tRNA(His) + 27 Ile-tRNA(Ile) + 29 Leu-tRNA(Leu) + 30 Lys-tRNA(Lys) + 8 Met-tRNA(Met) + 13 Phe-tRNA(Phe) + 16 Pro-tRNA(Pro) + 24 Ser-tRNA(Ser) + 24 Thr-tRNA(Thr) + 4 Trp-tRNA(Trp) + 15 Tyr-tRNA(Tyr) + 25 Val-tRNA(Val) -> 1542 H+ + 1542 phosphate + 771 ADP + 771 GDP + 34 tRNA(Ala) + 15 tRNA(Arg) + 6 tRNA(Asn) + 34 tRNA(Asp) + 5 tRNA(Cys) + 17 tRNA(Gln) + 22 tRNA(Glu) + 31 tRNA(Gly) + 6 tRNA(His) + 27 tRNA(Ile) + 29 tRNA(Leu) + 30 tRNA(Lys) + 8 tRNA(Met) + 13 tRNA(Phe) + 16 tRNA(Pro) + 24 tRNA(Ser) + 24 tRNA(Thr) + 4 tRNA(Trp) + 15 tRNA(Tyr) + 25 tRNA(Val) + YDR502C_peptide in the cytoplasm. r_YDR502C_peptide_translation, no gene assigned.
- 1102 H2O + 551 ATP + 551 GTP + 8 Ala-tRNA(Ala) + 14 Arg-tRNA(Arg) + 10 Asn-tRNA(Asn) + 16 Asp-tRNA(Asp) + 10 Cys-tRNA(Cys) + 5 Gln-tRNA(Gln) + 8 Glu-tRNA(Glu) + 12 Gly-tRNA(Gly) + 7 His-tRNA(His) + 23 Ile-tRNA(Ile) + 34 Leu-tRNA(Leu) + 15 Lys-tRNA(Lys) + 11 Met-tRNA(Met) + 15 Phe-tRNA(Phe) + 11 Pro-tRNA(Pro) + 24 Ser-tRNA(Ser) + 13 Thr-tRNA(Thr) + 7 Trp-tRNA(Trp) + 10 Tyr-tRNA(Tyr) + 22 Val-tRNA(Val) -> 1102 H+ + 1102 phosphate + 551 ADP + 551 GDP + 8 tRNA(Ala) + 14 tRNA(Arg) + 10 tRNA(Asn) + 16 tRNA(Asp) + 10 tRNA(Cys) + 5 tRNA(Gln) + 8 tRNA(Glu) + 12 tRNA(Gly) + 7 tRNA(His) + 23 tRNA(Ile) + 34 tRNA(Leu) + 15 tRNA(Lys) + 11 tRNA(Met) + 15 tRNA(Phe) + 11 tRNA(Pro) + 24 tRNA(Ser) + 13 tRNA(Thr) + 7 tRNA(Trp) + 10 tRNA(Tyr) + 22 tRNA(Val) + YDR503C_peptide in the cytoplasm. r_YDR503C_peptide_translation, no gene assigned.
- 2658 H2O + 1329 ATP + 1329 GTP + 54 Ala-tRNA(Ala) + 27 Arg-tRNA(Arg) + 29 Asn-tRNA(Asn) + 26 Asp-tRNA(Asp) + 13 Cys-tRNA(Cys) + 21 Gln-tRNA(Gln) + 35 Glu-tRNA(Glu) + 53 Gly-tRNA(Gly) + 10 His-tRNA(His) + 50 Ile-tRNA(Ile) + 57 Leu-tRNA(Leu) + 36 Lys-tRNA(Lys) + 20 Met-tRNA(Met) + 38 Phe-tRNA(Phe) + 24 Pro-tRNA(Pro) + 55 Ser-tRNA(Ser) + 27 Thr-tRNA(Thr) + 13 Trp-tRNA(Trp) + 26 Tyr-tRNA(Tyr) + 50 Val-tRNA(Val) -> 2658 H+ + 2658 phosphate + 1329 ADP + 1329 GDP + 54 tRNA(Ala) + 27 tRNA(Arg) + 29 tRNA(Asn) + 26 tRNA(Asp) + 13 tRNA(Cys) + 21 tRNA(Gln) + 35 tRNA(Glu) + 53 tRNA(Gly) + 10 tRNA(His) + 50 tRNA(Ile) + 57 tRNA(Leu) + 36 tRNA(Lys) + 20 tRNA(Met) + 38 tRNA(Phe) + 24 tRNA(Pro) + 55 tRNA(Ser) + 27 tRNA(Thr) + 13 tRNA(Trp) + 26 tRNA(Tyr) + 50 tRNA(Val) + YDR508C_peptide in the cytoplasm. r_YDR508C_peptide_translation, no gene assigned.
- 578 H2O + 289 ATP + 289 GTP + 9 Ala-tRNA(Ala) + 2 Arg-tRNA(Arg) + 8 Asn-tRNA(Asn) + 5 Asp-tRNA(Asp) + 2 Cys-tRNA(Cys) + 6 Gln-tRNA(Gln) + 11 Glu-tRNA(Glu) + 7 Gly-tRNA(Gly) + 2 His-tRNA(His) + 13 Ile-tRNA(Ile) + 15 Leu-tRNA(Leu) + 14 Lys-tRNA(Lys) + 4 Met-tRNA(Met) + 7 Phe-tRNA(Phe) + 5 Pro-tRNA(Pro) + 10 Ser-tRNA(Ser) + 10 Thr-tRNA(Thr) + 3 Tyr-tRNA(Tyr) + 11 Val-tRNA(Val) -> 578 H+ + 578 phosphate + 289 ADP + 289 GDP + 9 tRNA(Ala) + 2 tRNA(Arg) + 8 tRNA(Asn) + 5 tRNA(Asp) + 2 tRNA(Cys) + 6 tRNA(Gln) + 11 tRNA(Glu) + 7 tRNA(Gly) + 2 tRNA(His) + 13 tRNA(Ile) + 15 tRNA(Leu) + 14 tRNA(Lys) + 4 tRNA(Met) + 7 tRNA(Phe) + 5 tRNA(Pro) + 10 tRNA(Ser) + 10 tRNA(Thr) + 3 tRNA(Tyr) + 11 tRNA(Val) + YDR513W_peptide in the cytoplasm. r_YDR513W_peptide_translation, no gene assigned.
- 2006 H2O + 1003 ATP + 1003 GTP + 27 Ala-tRNA(Ala) + 28 Arg-tRNA(Arg) + 21 Asn-tRNA(Asn) + 26 Asp-tRNA(Asp) + 9 Cys-tRNA(Cys) + 14 Gln-tRNA(Gln) + 39 Glu-tRNA(Glu) + 38 Gly-tRNA(Gly) + 13 His-tRNA(His) + 32 Ile-tRNA(Ile) + 60 Leu-tRNA(Leu) + 28 Lys-tRNA(Lys) + 11 Met-tRNA(Met) + 19 Phe-tRNA(Phe) + 18 Pro-tRNA(Pro) + 36 Ser-tRNA(Ser) + 34 Thr-tRNA(Thr) + 2 Trp-tRNA(Trp) + 18 Tyr-tRNA(Tyr) + 28 Val-tRNA(Val) -> 2006 H+ + 2006 phosphate + 1003 ADP + 1003 GDP + 27 tRNA(Ala) + 28 tRNA(Arg) + 21 tRNA(Asn) + 26 tRNA(Asp) + 9 tRNA(Cys) + 14 tRNA(Gln) + 39 tRNA(Glu) + 38 tRNA(Gly) + 13 tRNA(His) + 32 tRNA(Ile) + 60 tRNA(Leu) + 28 tRNA(Lys) + 11 tRNA(Met) + 19 tRNA(Phe) + 18 tRNA(Pro) + 36 tRNA(Ser) + 34 tRNA(Thr) + 2 tRNA(Trp) + 18 tRNA(Tyr) + 28 tRNA(Val) + YDR516C_peptide in the cytoplasm. r_YDR516C_peptide_translation, no gene assigned.
- 514 H2O + 257 ATP + 257 GTP + 13 Ala-tRNA(Ala) + 7 Arg-tRNA(Arg) + 5 Asn-tRNA(Asn) + 7 Asp-tRNA(Asp) + Cys-tRNA(Cys) + 5 Gln-tRNA(Gln) + 12 Glu-tRNA(Glu) + 3 Gly-tRNA(Gly) + 3 His-tRNA(His) + 11 Ile-tRNA(Ile) + 16 Leu-tRNA(Leu) + 9 Lys-tRNA(Lys) + 3 Met-tRNA(Met) + 3 Phe-tRNA(Phe) + 8 Pro-tRNA(Pro) + 6 Ser-tRNA(Ser) + 4 Thr-tRNA(Thr) + Trp-tRNA(Trp) + 6 Tyr-tRNA(Tyr) + 5 Val-tRNA(Val) -> 514 H+ + 514 phosphate + 257 ADP + 257 GDP + 13 tRNA(Ala) + 7 tRNA(Arg) + 5 tRNA(Asn) + 7 tRNA(Asp) + tRNA(Cys) + 5 tRNA(Gln) + 12 tRNA(Glu) + 3 tRNA(Gly) + 3 tRNA(His) + 11 tRNA(Ile) + 16 tRNA(Leu) + 9 tRNA(Lys) + 3 tRNA(Met) + 3 tRNA(Phe) + 8 tRNA(Pro) + 6 tRNA(Ser) + 4 tRNA(Thr) + tRNA(Trp) + 6 tRNA(Tyr) + 5 tRNA(Val) + YDR529C_peptide in the cytoplasm. r_YDR529C_peptide_translation, no gene assigned.
- 1306 H2O + 653 ATP + 653 GTP + 16 Ala-tRNA(Ala) + 5 Arg-tRNA(Arg) + 17 Asn-tRNA(Asn) + 26 Asp-tRNA(Asp) + 8 Cys-tRNA(Cys) + 15 Gln-tRNA(Gln) + 21 Glu-tRNA(Glu) + 12 Gly-tRNA(Gly) + 12 His-tRNA(His) + 7 Ile-tRNA(Ile) + 38 Leu-tRNA(Leu) + 28 Lys-tRNA(Lys) + 9 Met-tRNA(Met) + 15 Phe-tRNA(Phe) + 22 Pro-tRNA(Pro) + 22 Ser-tRNA(Ser) + 19 Thr-tRNA(Thr) + 3 Trp-tRNA(Trp) + 10 Tyr-tRNA(Tyr) + 21 Val-tRNA(Val) -> 1306 H+ + 1306 phosphate + 653 ADP + 653 GDP + 16 tRNA(Ala) + 5 tRNA(Arg) + 17 tRNA(Asn) + 26 tRNA(Asp) + 8 tRNA(Cys) + 15 tRNA(Gln) + 21 tRNA(Glu) + 12 tRNA(Gly) + 12 tRNA(His) + 7 tRNA(Ile) + 38 tRNA(Leu) + 28 tRNA(Lys) + 9 tRNA(Met) + 15 tRNA(Phe) + 22 tRNA(Pro) + 22 tRNA(Ser) + 19 tRNA(Thr) + 3 tRNA(Trp) + 10 tRNA(Tyr) + 21 tRNA(Val) + YDR530C_peptide in the cytoplasm. r_YDR530C_peptide_translation, no gene assigned.
- 1474 H2O + 737 ATP + 737 GTP + 17 Ala-tRNA(Ala) + 9 Arg-tRNA(Arg) + 28 Asn-tRNA(Asn) + 17 Asp-tRNA(Asp) + 3 Cys-tRNA(Cys) + 13 Gln-tRNA(Gln) + 19 Glu-tRNA(Glu) + 35 Gly-tRNA(Gly) + 10 His-tRNA(His) + 34 Ile-tRNA(Ile) + 30 Leu-tRNA(Leu) + 21 Lys-tRNA(Lys) + 13 Met-tRNA(Met) + 21 Phe-tRNA(Phe) + 8 Pro-tRNA(Pro) + 36 Ser-tRNA(Ser) + 23 Thr-tRNA(Thr) + 3 Trp-tRNA(Trp) + 18 Tyr-tRNA(Tyr) + 10 Val-tRNA(Val) -> 1474 H+ + 1474 phosphate + 737 ADP + 737 GDP + 17 tRNA(Ala) + 9 tRNA(Arg) + 28 tRNA(Asn) + 17 tRNA(Asp) + 3 tRNA(Cys) + 13 tRNA(Gln) + 19 tRNA(Glu) + 35 tRNA(Gly) + 10 tRNA(His) + 34 tRNA(Ile) + 30 tRNA(Leu) + 21 tRNA(Lys) + 13 tRNA(Met) + 21 tRNA(Phe) + 8 tRNA(Pro) + 36 tRNA(Ser) + 23 tRNA(Thr) + 3 tRNA(Trp) + 18 tRNA(Tyr) + 10 tRNA(Val) + YDR531W_peptide in the cytoplasm. r_YDR531W_peptide_translation, no gene assigned.
- 954 H2O + 477 ATP + 477 GTP + 24 Ala-tRNA(Ala) + 4 Arg-tRNA(Arg) + 10 Asn-tRNA(Asn) + 23 Asp-tRNA(Asp) + Cys-tRNA(Cys) + 3 Gln-tRNA(Gln) + 11 Glu-tRNA(Glu) + 21 Gly-tRNA(Gly) + 5 His-tRNA(His) + 11 Ile-tRNA(Ile) + 17 Leu-tRNA(Leu) + 23 Lys-tRNA(Lys) + 2 Met-tRNA(Met) + 15 Phe-tRNA(Phe) + 9 Pro-tRNA(Pro) + 13 Ser-tRNA(Ser) + 17 Thr-tRNA(Thr) + 2 Trp-tRNA(Trp) + 8 Tyr-tRNA(Tyr) + 19 Val-tRNA(Val) -> 954 H+ + 954 phosphate + 477 ADP + 477 GDP + 24 tRNA(Ala) + 4 tRNA(Arg) + 10 tRNA(Asn) + 23 tRNA(Asp) + tRNA(Cys) + 3 tRNA(Gln) + 11 tRNA(Glu) + 21 tRNA(Gly) + 5 tRNA(His) + 11 tRNA(Ile) + 17 tRNA(Leu) + 23 tRNA(Lys) + 2 tRNA(Met) + 15 tRNA(Phe) + 9 tRNA(Pro) + 13 tRNA(Ser) + 17 tRNA(Thr) + 2 tRNA(Trp) + 8 tRNA(Tyr) + 19 tRNA(Val) + YDR533C_peptide in the cytoplasm. r_YDR533C_peptide_translation, no gene assigned.
- 2282 H2O + 1141 ATP + 1141 GTP + 43 Ala-tRNA(Ala) + 24 Arg-tRNA(Arg) + 27 Asn-tRNA(Asn) + 22 Asp-tRNA(Asp) + 9 Cys-tRNA(Cys) + 18 Gln-tRNA(Gln) + 31 Glu-tRNA(Glu) + 46 Gly-tRNA(Gly) + 8 His-tRNA(His) + 41 Ile-tRNA(Ile) + 53 Leu-tRNA(Leu) + 25 Lys-tRNA(Lys) + 16 Met-tRNA(Met) + 45 Phe-tRNA(Phe) + 15 Pro-tRNA(Pro) + 46 Ser-tRNA(Ser) + 40 Thr-tRNA(Thr) + 10 Trp-tRNA(Trp) + 20 Tyr-tRNA(Tyr) + 31 Val-tRNA(Val) -> 2282 H+ + 2282 phosphate + 1141 ADP + 1141 GDP + 43 tRNA(Ala) + 24 tRNA(Arg) + 27 tRNA(Asn) + 22 tRNA(Asp) + 9 tRNA(Cys) + 18 tRNA(Gln) + 31 tRNA(Glu) + 46 tRNA(Gly) + 8 tRNA(His) + 41 tRNA(Ile) + 53 tRNA(Leu) + 25 tRNA(Lys) + 16 tRNA(Met) + 45 tRNA(Phe) + 15 tRNA(Pro) + 46 tRNA(Ser) + 40 tRNA(Thr) + 10 tRNA(Trp) + 20 tRNA(Tyr) + 31 tRNA(Val) + YDR536W_peptide in the cytoplasm. r_YDR536W_peptide_translation, no gene assigned.
- 974 H2O + 487 ATP + 487 GTP + 19 Ala-tRNA(Ala) + 16 Arg-tRNA(Arg) + 4 Asn-tRNA(Asn) + 9 Asp-tRNA(Asp) + 4 Cys-tRNA(Cys) + 3 Gln-tRNA(Gln) + 11 Glu-tRNA(Glu) + 13 Gly-tRNA(Gly) + 7 His-tRNA(His) + 19 Ile-tRNA(Ile) + 26 Leu-tRNA(Leu) + 14 Lys-tRNA(Lys) + 6 Met-tRNA(Met) + 12 Phe-tRNA(Phe) + 14 Pro-tRNA(Pro) + 21 Ser-tRNA(Ser) + 22 Thr-tRNA(Thr) + 3 Trp-tRNA(Trp) + 3 Tyr-tRNA(Tyr) + 17 Val-tRNA(Val) -> 974 H+ + 974 phosphate + 487 ADP + 487 GDP + 19 tRNA(Ala) + 16 tRNA(Arg) + 4 tRNA(Asn) + 9 tRNA(Asp) + 4 tRNA(Cys) + 3 tRNA(Gln) + 11 tRNA(Glu) + 13 tRNA(Gly) + 7 tRNA(His) + 19 tRNA(Ile) + 26 tRNA(Leu) + 14 tRNA(Lys) + 6 tRNA(Met) + 12 tRNA(Phe) + 14 tRNA(Pro) + 21 tRNA(Ser) + 22 tRNA(Thr) + 3 tRNA(Trp) + 3 tRNA(Tyr) + 17 tRNA(Val) + YDR538W_peptide in the cytoplasm. r_YDR538W_peptide_translation, no gene assigned.
- 2018 H2O + 1009 ATP + 1009 GTP + 32 Ala-tRNA(Ala) + 14 Arg-tRNA(Arg) + 13 Asn-tRNA(Asn) + 30 Asp-tRNA(Asp) + 11 Cys-tRNA(Cys) + 13 Gln-tRNA(Gln) + 35 Glu-tRNA(Glu) + 33 Gly-tRNA(Gly) + 15 His-tRNA(His) + 38 Ile-tRNA(Ile) + 47 Leu-tRNA(Leu) + 39 Lys-tRNA(Lys) + 13 Met-tRNA(Met) + 21 Phe-tRNA(Phe) + 34 Pro-tRNA(Pro) + 29 Ser-tRNA(Ser) + 29 Thr-tRNA(Thr) + 7 Trp-tRNA(Trp) + 17 Tyr-tRNA(Tyr) + 34 Val-tRNA(Val) -> 2018 H+ + 2018 phosphate + 1009 ADP + 1009 GDP + 32 tRNA(Ala) + 14 tRNA(Arg) + 13 tRNA(Asn) + 30 tRNA(Asp) + 11 tRNA(Cys) + 13 tRNA(Gln) + 35 tRNA(Glu) + 33 tRNA(Gly) + 15 tRNA(His) + 38 tRNA(Ile) + 47 tRNA(Leu) + 39 tRNA(Lys) + 13 tRNA(Met) + 21 tRNA(Phe) + 34 tRNA(Pro) + 29 tRNA(Ser) + 29 tRNA(Thr) + 7 tRNA(Trp) + 17 tRNA(Tyr) + 34 tRNA(Val) + YDR539W_peptide in the cytoplasm. r_YDR539W_peptide_translation, no gene assigned.
- 1374 H2O + 687 ATP + 687 GTP + 11 Ala-tRNA(Ala) + 12 Arg-tRNA(Arg) + 19 Asn-tRNA(Asn) + 8 Asp-tRNA(Asp) + 9 Cys-tRNA(Cys) + 11 Gln-tRNA(Gln) + 9 Glu-tRNA(Glu) + 18 Gly-tRNA(Gly) + 7 His-tRNA(His) + 30 Ile-tRNA(Ile) + 46 Leu-tRNA(Leu) + 22 Lys-tRNA(Lys) + 5 Met-tRNA(Met) + 32 Phe-tRNA(Phe) + 9 Pro-tRNA(Pro) + 29 Ser-tRNA(Ser) + 24 Thr-tRNA(Thr) + 4 Trp-tRNA(Trp) + 16 Tyr-tRNA(Tyr) + 22 Val-tRNA(Val) -> 1374 H+ + 1374 phosphate + 687 ADP + 687 GDP + 11 tRNA(Ala) + 12 tRNA(Arg) + 19 tRNA(Asn) + 8 tRNA(Asp) + 9 tRNA(Cys) + 11 tRNA(Gln) + 9 tRNA(Glu) + 18 tRNA(Gly) + 7 tRNA(His) + 30 tRNA(Ile) + 46 tRNA(Leu) + 22 tRNA(Lys) + 5 tRNA(Met) + 32 tRNA(Phe) + 9 tRNA(Pro) + 29 tRNA(Ser) + 24 tRNA(Thr) + 4 tRNA(Trp) + 16 tRNA(Tyr) + 22 tRNA(Val) + YEL004W_peptide in the cytoplasm. r_YEL004W_peptide_translation, no gene assigned.
- 1346 H2O + 673 ATP + 673 GTP + 30 Ala-tRNA(Ala) + 12 Arg-tRNA(Arg) + 17 Asn-tRNA(Asn) + 10 Asp-tRNA(Asp) + 2 Cys-tRNA(Cys) + 15 Gln-tRNA(Gln) + 8 Glu-tRNA(Glu) + 22 Gly-tRNA(Gly) + 6 His-tRNA(His) + 19 Ile-tRNA(Ile) + 35 Leu-tRNA(Leu) + 22 Lys-tRNA(Lys) + 10 Met-tRNA(Met) + 19 Phe-tRNA(Phe) + 14 Pro-tRNA(Pro) + 26 Ser-tRNA(Ser) + 30 Thr-tRNA(Thr) + Trp-tRNA(Trp) + 17 Tyr-tRNA(Tyr) + 21 Val-tRNA(Val) -> 1346 H+ + 1346 phosphate + 673 ADP + 673 GDP + 30 tRNA(Ala) + 12 tRNA(Arg) + 17 tRNA(Asn) + 10 tRNA(Asp) + 2 tRNA(Cys) + 15 tRNA(Gln) + 8 tRNA(Glu) + 22 tRNA(Gly) + 6 tRNA(His) + 19 tRNA(Ile) + 35 tRNA(Leu) + 22 tRNA(Lys) + 10 tRNA(Met) + 19 tRNA(Phe) + 14 tRNA(Pro) + 26 tRNA(Ser) + 30 tRNA(Thr) + tRNA(Trp) + 17 tRNA(Tyr) + 21 tRNA(Val) + YEL006W_peptide in the cytoplasm. r_YEL006W_peptide_translation, no gene assigned.
- 178 H2O + 89 ATP + 89 GTP + 3 Ala-tRNA(Ala) + 4 Arg-tRNA(Arg) + Cys-tRNA(Cys) + 3 Gln-tRNA(Gln) + 4 Gly-tRNA(Gly) + 7 Ile-tRNA(Ile) + 6 Leu-tRNA(Leu) + Lys-tRNA(Lys) + 3 Met-tRNA(Met) + 2 Phe-tRNA(Phe) + Pro-tRNA(Pro) + 2 Ser-tRNA(Ser) + 2 Thr-tRNA(Thr) + Trp-tRNA(Trp) + Tyr-tRNA(Tyr) + 3 Val-tRNA(Val) -> 178 H+ + 178 phosphate + 89 ADP + 89 GDP + 3 tRNA(Ala) + 4 tRNA(Arg) + tRNA(Cys) + 3 tRNA(Gln) + 4 tRNA(Gly) + 7 tRNA(Ile) + 6 tRNA(Leu) + tRNA(Lys) + 3 tRNA(Met) + 2 tRNA(Phe) + tRNA(Pro) + 2 tRNA(Ser) + 2 tRNA(Thr) + tRNA(Trp) + tRNA(Tyr) + 3 tRNA(Val) + YEL017C_A_peptide in the cytoplasm. r_YEL017C_A_peptide_translation, no gene assigned.
- 1074 H2O + 537 ATP + 537 GTP + 25 Ala-tRNA(Ala) + 14 Arg-tRNA(Arg) + 6 Asn-tRNA(Asn) + 19 Asp-tRNA(Asp) + 4 Cys-tRNA(Cys) + 8 Gln-tRNA(Gln) + 17 Glu-tRNA(Glu) + 27 Gly-tRNA(Gly) + 4 His-tRNA(His) + 14 Ile-tRNA(Ile) + 26 Leu-tRNA(Leu) + 22 Lys-tRNA(Lys) + 7 Met-tRNA(Met) + 8 Phe-tRNA(Phe) + 7 Pro-tRNA(Pro) + 12 Ser-tRNA(Ser) + 17 Thr-tRNA(Thr) + 3 Trp-tRNA(Trp) + 9 Tyr-tRNA(Tyr) + 19 Val-tRNA(Val) -> 1074 H+ + 1074 phosphate + 537 ADP + 537 GDP + 25 tRNA(Ala) + 14 tRNA(Arg) + 6 tRNA(Asn) + 19 tRNA(Asp) + 4 tRNA(Cys) + 8 tRNA(Gln) + 17 tRNA(Glu) + 27 tRNA(Gly) + 4 tRNA(His) + 14 tRNA(Ile) + 26 tRNA(Leu) + 22 tRNA(Lys) + 7 tRNA(Met) + 8 tRNA(Phe) + 7 tRNA(Pro) + 12 tRNA(Ser) + 17 tRNA(Thr) + 3 tRNA(Trp) + 9 tRNA(Tyr) + 19 tRNA(Val) + YEL021W_peptide in the cytoplasm. r_YEL021W_peptide_translation, no gene assigned.
- 866 H2O + 433 ATP + 433 GTP + 18 Ala-tRNA(Ala) + 9 Arg-tRNA(Arg) + 7 Asn-tRNA(Asn) + 14 Asp-tRNA(Asp) + 5 Cys-tRNA(Cys) + 5 Gln-tRNA(Gln) + 8 Glu-tRNA(Glu) + 18 Gly-tRNA(Gly) + 5 His-tRNA(His) + 13 Ile-tRNA(Ile) + 17 Leu-tRNA(Leu) + 15 Lys-tRNA(Lys) + 9 Met-tRNA(Met) + 8 Phe-tRNA(Phe) + 12 Pro-tRNA(Pro) + 18 Ser-tRNA(Ser) + 11 Thr-tRNA(Thr) + 3 Trp-tRNA(Trp) + 5 Tyr-tRNA(Tyr) + 16 Val-tRNA(Val) -> 866 H+ + 866 phosphate + 433 ADP + 433 GDP + 18 tRNA(Ala) + 9 tRNA(Arg) + 7 tRNA(Asn) + 14 tRNA(Asp) + 5 tRNA(Cys) + 5 tRNA(Gln) + 8 tRNA(Glu) + 18 tRNA(Gly) + 5 tRNA(His) + 13 tRNA(Ile) + 17 tRNA(Leu) + 15 tRNA(Lys) + 9 tRNA(Met) + 8 tRNA(Phe) + 12 tRNA(Pro) + 18 tRNA(Ser) + 11 tRNA(Thr) + 3 tRNA(Trp) + 5 tRNA(Tyr) + 16 tRNA(Val) + YEL024W_peptide in the cytoplasm. r_YEL024W_peptide_translation, no gene assigned.
- 646 H2O + 323 ATP + 323 GTP + 19 Ala-tRNA(Ala) + 4 Arg-tRNA(Arg) + 2 Asn-tRNA(Asn) + 3 Asp-tRNA(Asp) + 6 Cys-tRNA(Cys) + 6 Gln-tRNA(Gln) + 2 Glu-tRNA(Glu) + 22 Gly-tRNA(Gly) + 16 Ile-tRNA(Ile) + 22 Leu-tRNA(Leu) + 3 Lys-tRNA(Lys) + 4 Met-tRNA(Met) + 8 Phe-tRNA(Phe) + 5 Pro-tRNA(Pro) + 10 Ser-tRNA(Ser) + 6 Thr-tRNA(Thr) + 6 Tyr-tRNA(Tyr) + 17 Val-tRNA(Val) -> 646 H+ + 646 phosphate + 323 ADP + 323 GDP + 19 tRNA(Ala) + 4 tRNA(Arg) + 2 tRNA(Asn) + 3 tRNA(Asp) + 6 tRNA(Cys) + 6 tRNA(Gln) + 2 tRNA(Glu) + 22 tRNA(Gly) + 16 tRNA(Ile) + 22 tRNA(Leu) + 3 tRNA(Lys) + 4 tRNA(Met) + 8 tRNA(Phe) + 5 tRNA(Pro) + 10 tRNA(Ser) + 6 tRNA(Thr) + 6 tRNA(Tyr) + 17 tRNA(Val) + YEL027W_peptide in the cytoplasm. r_YEL027W_peptide_translation, no gene assigned.
- 1254 H2O + 627 ATP + 627 GTP + 14 Ala-tRNA(Ala) + 10 Arg-tRNA(Arg) + 13 Asn-tRNA(Asn) + 20 Asp-tRNA(Asp) + 7 Cys-tRNA(Cys) + 12 Gln-tRNA(Gln) + 18 Glu-tRNA(Glu) + 18 Gly-tRNA(Gly) + 6 His-tRNA(His) + 21 Ile-tRNA(Ile) + 34 Leu-tRNA(Leu) + 25 Lys-tRNA(Lys) + 12 Met-tRNA(Met) + 13 Phe-tRNA(Phe) + 12 Pro-tRNA(Pro) + 18 Ser-tRNA(Ser) + 19 Thr-tRNA(Thr) + 2 Trp-tRNA(Trp) + 17 Tyr-tRNA(Tyr) + 22 Val-tRNA(Val) -> 1254 H+ + 1254 phosphate + 627 ADP + 627 GDP + 14 tRNA(Ala) + 10 tRNA(Arg) + 13 tRNA(Asn) + 20 tRNA(Asp) + 7 tRNA(Cys) + 12 tRNA(Gln) + 18 tRNA(Glu) + 18 tRNA(Gly) + 6 tRNA(His) + 21 tRNA(Ile) + 34 tRNA(Leu) + 25 tRNA(Lys) + 12 tRNA(Met) + 13 tRNA(Phe) + 12 tRNA(Pro) + 18 tRNA(Ser) + 19 tRNA(Thr) + 2 tRNA(Trp) + 17 tRNA(Tyr) + 22 tRNA(Val) + YEL029C_peptide in the cytoplasm. r_YEL029C_peptide_translation, no gene assigned.
- 4866 H2O + 2433 ATP + 2433 GTP + 93 Ala-tRNA(Ala) + 44 Arg-tRNA(Arg) + 46 Asn-tRNA(Asn) + 61 Asp-tRNA(Asp) + 13 Cys-tRNA(Cys) + 41 Gln-tRNA(Gln) + 75 Glu-tRNA(Glu) + 72 Gly-tRNA(Gly) + 21 His-tRNA(His) + 83 Ile-tRNA(Ile) + 136 Leu-tRNA(Leu) + 82 Lys-tRNA(Lys) + 32 Met-tRNA(Met) + 69 Phe-tRNA(Phe) + 63 Pro-tRNA(Pro) + 89 Ser-tRNA(Ser) + 68 Thr-tRNA(Thr) + 12 Trp-tRNA(Trp) + 35 Tyr-tRNA(Tyr) + 81 Val-tRNA(Val) -> 4866 H+ + 4866 phosphate + 2433 ADP + 2433 GDP + 93 tRNA(Ala) + 44 tRNA(Arg) + 46 tRNA(Asn) + 61 tRNA(Asp) + 13 tRNA(Cys) + 41 tRNA(Gln) + 75 tRNA(Glu) + 72 tRNA(Gly) + 21 tRNA(His) + 83 tRNA(Ile) + 136 tRNA(Leu) + 82 tRNA(Lys) + 32 tRNA(Met) + 69 tRNA(Phe) + 63 tRNA(Pro) + 89 tRNA(Ser) + 68 tRNA(Thr) + 12 tRNA(Trp) + 35 tRNA(Tyr) + 81 tRNA(Val) + YEL031W_peptide in the cytoplasm. r_YEL031W_peptide_translation, no gene assigned.
- 914 H2O + 457 ATP + 457 GTP + 18 Ala-tRNA(Ala) + 5 Arg-tRNA(Arg) + 11 Asn-tRNA(Asn) + 18 Asp-tRNA(Asp) + Cys-tRNA(Cys) + 14 Gln-tRNA(Gln) + 9 Glu-tRNA(Glu) + 15 Gly-tRNA(Gly) + 4 His-tRNA(His) + 15 Ile-tRNA(Ile) + 21 Leu-tRNA(Leu) + 17 Lys-tRNA(Lys) + 2 Met-tRNA(Met) + 10 Phe-tRNA(Phe) + 12 Pro-tRNA(Pro) + 16 Ser-tRNA(Ser) + 10 Thr-tRNA(Thr) + Trp-tRNA(Trp) + 13 Tyr-tRNA(Tyr) + 16 Val-tRNA(Val) -> 914 H+ + 914 phosphate + 457 ADP + 457 GDP + 18 tRNA(Ala) + 5 tRNA(Arg) + 11 tRNA(Asn) + 18 tRNA(Asp) + tRNA(Cys) + 14 tRNA(Gln) + 9 tRNA(Glu) + 15 tRNA(Gly) + 4 tRNA(His) + 15 tRNA(Ile) + 21 tRNA(Leu) + 17 tRNA(Lys) + 2 tRNA(Met) + 10 tRNA(Phe) + 12 tRNA(Pro) + 16 tRNA(Ser) + 10 tRNA(Thr) + tRNA(Trp) + 13 tRNA(Tyr) + 16 tRNA(Val) + YEL038W_peptide in the cytoplasm. r_YEL038W_peptide_translation, no gene assigned.
- 458 H2O + 229 ATP + 229 GTP + 8 Ala-tRNA(Ala) + 3 Arg-tRNA(Arg) + 7 Asn-tRNA(Asn) + 5 Asp-tRNA(Asp) + 2 Cys-tRNA(Cys) + 3 Gln-tRNA(Gln) + 6 Glu-tRNA(Glu) + 12 Gly-tRNA(Gly) + 3 His-tRNA(His) + 5 Ile-tRNA(Ile) + 5 Leu-tRNA(Leu) + 17 Lys-tRNA(Lys) + 5 Met-tRNA(Met) + 4 Phe-tRNA(Phe) + 5 Pro-tRNA(Pro) + 6 Ser-tRNA(Ser) + 9 Thr-tRNA(Thr) + Trp-tRNA(Trp) + 5 Tyr-tRNA(Tyr) + 3 Val-tRNA(Val) -> 458 H+ + 458 phosphate + 229 ADP + 229 GDP + 8 tRNA(Ala) + 3 tRNA(Arg) + 7 tRNA(Asn) + 5 tRNA(Asp) + 2 tRNA(Cys) + 3 tRNA(Gln) + 6 tRNA(Glu) + 12 tRNA(Gly) + 3 tRNA(His) + 5 tRNA(Ile) + 5 tRNA(Leu) + 17 tRNA(Lys) + 5 tRNA(Met) + 4 tRNA(Phe) + 5 tRNA(Pro) + 6 tRNA(Ser) + 9 tRNA(Thr) + tRNA(Trp) + 5 tRNA(Tyr) + 3 tRNA(Val) + YEL039C_peptide in the cytoplasm. r_YEL039C_peptide_translation, no gene assigned.
- 1986 H2O + 993 ATP + 993 GTP + 23 Ala-tRNA(Ala) + 27 Arg-tRNA(Arg) + 27 Asn-tRNA(Asn) + 35 Asp-tRNA(Asp) + 10 Cys-tRNA(Cys) + 11 Gln-tRNA(Gln) + 33 Glu-tRNA(Glu) + 23 Gly-tRNA(Gly) + 9 His-tRNA(His) + 36 Ile-tRNA(Ile) + 42 Leu-tRNA(Leu) + 31 Lys-tRNA(Lys) + 12 Met-tRNA(Met) + 23 Phe-tRNA(Phe) + 20 Pro-tRNA(Pro) + 45 Ser-tRNA(Ser) + 34 Thr-tRNA(Thr) + 5 Trp-tRNA(Trp) + 13 Tyr-tRNA(Tyr) + 37 Val-tRNA(Val) -> 1986 H+ + 1986 phosphate + 993 ADP + 993 GDP + 23 tRNA(Ala) + 27 tRNA(Arg) + 27 tRNA(Asn) + 35 tRNA(Asp) + 10 tRNA(Cys) + 11 tRNA(Gln) + 33 tRNA(Glu) + 23 tRNA(Gly) + 9 tRNA(His) + 36 tRNA(Ile) + 42 tRNA(Leu) + 31 tRNA(Lys) + 12 tRNA(Met) + 23 tRNA(Phe) + 20 tRNA(Pro) + 45 tRNA(Ser) + 34 tRNA(Thr) + 5 tRNA(Trp) + 13 tRNA(Tyr) + 37 tRNA(Val) + YEL041W_peptide in the cytoplasm. r_YEL041W_peptide_translation, no gene assigned.
- 2078 H2O + 1039 ATP + 1039 GTP + 32 Ala-tRNA(Ala) + 15 Arg-tRNA(Arg) + 25 Asn-tRNA(Asn) + 34 Asp-tRNA(Asp) + 11 Cys-tRNA(Cys) + 14 Gln-tRNA(Gln) + 31 Glu-tRNA(Glu) + 38 Gly-tRNA(Gly) + 9 His-tRNA(His) + 32 Ile-tRNA(Ile) + 52 Leu-tRNA(Leu) + 35 Lys-tRNA(Lys) + 9 Met-tRNA(Met) + 24 Phe-tRNA(Phe) + 33 Pro-tRNA(Pro) + 43 Ser-tRNA(Ser) + 32 Thr-tRNA(Thr) + 4 Trp-tRNA(Trp) + 16 Tyr-tRNA(Tyr) + 30 Val-tRNA(Val) -> 2078 H+ + 2078 phosphate + 1039 ADP + 1039 GDP + 32 tRNA(Ala) + 15 tRNA(Arg) + 25 tRNA(Asn) + 34 tRNA(Asp) + 11 tRNA(Cys) + 14 tRNA(Gln) + 31 tRNA(Glu) + 38 tRNA(Gly) + 9 tRNA(His) + 32 tRNA(Ile) + 52 tRNA(Leu) + 35 tRNA(Lys) + 9 tRNA(Met) + 24 tRNA(Phe) + 33 tRNA(Pro) + 43 tRNA(Ser) + 32 tRNA(Thr) + 4 tRNA(Trp) + 16 tRNA(Tyr) + 30 tRNA(Val) + YEL042W_peptide in the cytoplasm. r_YEL042W_peptide_translation, no gene assigned.
- 1554 H2O + 777 ATP + 777 GTP + 36 Ala-tRNA(Ala) + 16 Arg-tRNA(Arg) + 15 Asn-tRNA(Asn) + 22 Asp-tRNA(Asp) + 7 Cys-tRNA(Cys) + 12 Gln-tRNA(Gln) + 25 Glu-tRNA(Glu) + 27 Gly-tRNA(Gly) + 12 His-tRNA(His) + 24 Ile-tRNA(Ile) + 35 Leu-tRNA(Leu) + 23 Lys-tRNA(Lys) + 14 Met-tRNA(Met) + 11 Phe-tRNA(Phe) + 17 Pro-tRNA(Pro) + 24 Ser-tRNA(Ser) + 21 Thr-tRNA(Thr) + 3 Trp-tRNA(Trp) + 17 Tyr-tRNA(Tyr) + 27 Val-tRNA(Val) -> 1554 H+ + 1554 phosphate + 777 ADP + 777 GDP + 36 tRNA(Ala) + 16 tRNA(Arg) + 15 tRNA(Asn) + 22 tRNA(Asp) + 7 tRNA(Cys) + 12 tRNA(Gln) + 25 tRNA(Glu) + 27 tRNA(Gly) + 12 tRNA(His) + 24 tRNA(Ile) + 35 tRNA(Leu) + 23 tRNA(Lys) + 14 tRNA(Met) + 11 tRNA(Phe) + 17 tRNA(Pro) + 24 tRNA(Ser) + 21 tRNA(Thr) + 3 tRNA(Trp) + 17 tRNA(Tyr) + 27 tRNA(Val) + YEL046C_peptide in the cytoplasm. r_YEL046C_peptide_translation, no gene assigned.
- 1886 H2O + 943 ATP + 943 GTP + 34 Ala-tRNA(Ala) + 17 Arg-tRNA(Arg) + 26 Asn-tRNA(Asn) + 25 Asp-tRNA(Asp) + 5 Cys-tRNA(Cys) + 16 Gln-tRNA(Gln) + 31 Glu-tRNA(Glu) + 42 Gly-tRNA(Gly) + 9 His-tRNA(His) + 25 Ile-tRNA(Ile) + 52 Leu-tRNA(Leu) + 33 Lys-tRNA(Lys) + 10 Met-tRNA(Met) + 17 Phe-tRNA(Phe) + 17 Pro-tRNA(Pro) + 34 Ser-tRNA(Ser) + 28 Thr-tRNA(Thr) + 2 Trp-tRNA(Trp) + 8 Tyr-tRNA(Tyr) + 40 Val-tRNA(Val) -> 1886 H+ + 1886 phosphate + 943 ADP + 943 GDP + 34 tRNA(Ala) + 17 tRNA(Arg) + 26 tRNA(Asn) + 25 tRNA(Asp) + 5 tRNA(Cys) + 16 tRNA(Gln) + 31 tRNA(Glu) + 42 tRNA(Gly) + 9 tRNA(His) + 25 tRNA(Ile) + 52 tRNA(Leu) + 33 tRNA(Lys) + 10 tRNA(Met) + 17 tRNA(Phe) + 17 tRNA(Pro) + 34 tRNA(Ser) + 28 tRNA(Thr) + 2 tRNA(Trp) + 8 tRNA(Tyr) + 40 tRNA(Val) + YEL047C_peptide in the cytoplasm. r_YEL047C_peptide_translation, no gene assigned.
- 1030 H2O + 515 ATP + 515 GTP + 22 Ala-tRNA(Ala) + 21 Arg-tRNA(Arg) + 10 Asn-tRNA(Asn) + 15 Asp-tRNA(Asp) + 17 Gln-tRNA(Gln) + 27 Glu-tRNA(Glu) + 13 Gly-tRNA(Gly) + His-tRNA(His) + 15 Ile-tRNA(Ile) + 20 Leu-tRNA(Leu) + 19 Lys-tRNA(Lys) + 7 Met-tRNA(Met) + 9 Phe-tRNA(Phe) + 4 Pro-tRNA(Pro) + 14 Ser-tRNA(Ser) + 16 Thr-tRNA(Thr) + 8 Tyr-tRNA(Tyr) + 19 Val-tRNA(Val) -> 1030 H+ + 1030 phosphate + 515 ADP + 515 GDP + 22 tRNA(Ala) + 21 tRNA(Arg) + 10 tRNA(Asn) + 15 tRNA(Asp) + 17 tRNA(Gln) + 27 tRNA(Glu) + 13 tRNA(Gly) + tRNA(His) + 15 tRNA(Ile) + 20 tRNA(Leu) + 19 tRNA(Lys) + 7 tRNA(Met) + 9 tRNA(Phe) + 4 tRNA(Pro) + 14 tRNA(Ser) + 16 tRNA(Thr) + 8 tRNA(Tyr) + 19 tRNA(Val) + YEL051W_peptide in the cytoplasm. r_YEL051W_peptide_translation, no gene assigned.
- 2234 H2O + 1117 ATP + 1117 GTP + 41 Ala-tRNA(Ala) + 20 Arg-tRNA(Arg) + 20 Asn-tRNA(Asn) + 39 Asp-tRNA(Asp) + 12 Cys-tRNA(Cys) + 21 Gln-tRNA(Gln) + 32 Glu-tRNA(Glu) + 31 Gly-tRNA(Gly) + 15 His-tRNA(His) + 25 Ile-tRNA(Ile) + 61 Leu-tRNA(Leu) + 37 Lys-tRNA(Lys) + 11 Met-tRNA(Met) + 26 Phe-tRNA(Phe) + 19 Pro-tRNA(Pro) + 43 Ser-tRNA(Ser) + 37 Thr-tRNA(Thr) + 3 Trp-tRNA(Trp) + 22 Tyr-tRNA(Tyr) + 43 Val-tRNA(Val) -> 2234 H+ + 2234 phosphate + 1117 ADP + 1117 GDP + 41 tRNA(Ala) + 20 tRNA(Arg) + 20 tRNA(Asn) + 39 tRNA(Asp) + 12 tRNA(Cys) + 21 tRNA(Gln) + 32 tRNA(Glu) + 31 tRNA(Gly) + 15 tRNA(His) + 25 tRNA(Ile) + 61 tRNA(Leu) + 37 tRNA(Lys) + 11 tRNA(Met) + 26 tRNA(Phe) + 19 tRNA(Pro) + 43 tRNA(Ser) + 37 tRNA(Thr) + 3 tRNA(Trp) + 22 tRNA(Tyr) + 43 tRNA(Val) + YEL058W_peptide in the cytoplasm. r_YEL058W_peptide_translation, no gene assigned.
- 2366 H2O + 1183 ATP + 1183 GTP + 50 Ala-tRNA(Ala) + 22 Arg-tRNA(Arg) + 20 Asn-tRNA(Asn) + 19 Asp-tRNA(Asp) + 5 Cys-tRNA(Cys) + 12 Gln-tRNA(Gln) + 28 Glu-tRNA(Glu) + 49 Gly-tRNA(Gly) + 8 His-tRNA(His) + 57 Ile-tRNA(Ile) + 46 Leu-tRNA(Leu) + 29 Lys-tRNA(Lys) + 14 Met-tRNA(Met) + 50 Phe-tRNA(Phe) + 25 Pro-tRNA(Pro) + 41 Ser-tRNA(Ser) + 38 Thr-tRNA(Thr) + 16 Trp-tRNA(Trp) + 21 Tyr-tRNA(Tyr) + 41 Val-tRNA(Val) -> 2366 H+ + 2366 phosphate + 1183 ADP + 1183 GDP + 50 tRNA(Ala) + 22 tRNA(Arg) + 20 tRNA(Asn) + 19 tRNA(Asp) + 5 tRNA(Cys) + 12 tRNA(Gln) + 28 tRNA(Glu) + 49 tRNA(Gly) + 8 tRNA(His) + 57 tRNA(Ile) + 46 tRNA(Leu) + 29 tRNA(Lys) + 14 tRNA(Met) + 50 tRNA(Phe) + 25 tRNA(Pro) + 41 tRNA(Ser) + 38 tRNA(Thr) + 16 tRNA(Trp) + 21 tRNA(Tyr) + 41 tRNA(Val) + YEL063C_peptide in the cytoplasm. r_YEL063C_peptide_translation, no gene assigned.
- 722 H2O + 361 ATP + 361 GTP + 14 Ala-tRNA(Ala) + 8 Arg-tRNA(Arg) + 8 Asn-tRNA(Asn) + 10 Asp-tRNA(Asp) + 3 Gln-tRNA(Gln) + 14 Glu-tRNA(Glu) + 9 Gly-tRNA(Gly) + 5 His-tRNA(His) + 5 Ile-tRNA(Ile) + 11 Leu-tRNA(Leu) + 16 Lys-tRNA(Lys) + 6 Met-tRNA(Met) + 7 Phe-tRNA(Phe) + 10 Pro-tRNA(Pro) + 5 Ser-tRNA(Ser) + 15 Thr-tRNA(Thr) + 5 Trp-tRNA(Trp) + 11 Tyr-tRNA(Tyr) + 18 Val-tRNA(Val) -> 722 H+ + 722 phosphate + 361 ADP + 361 GDP + 14 tRNA(Ala) + 8 tRNA(Arg) + 8 tRNA(Asn) + 10 tRNA(Asp) + 3 tRNA(Gln) + 14 tRNA(Glu) + 9 tRNA(Gly) + 5 tRNA(His) + 5 tRNA(Ile) + 11 tRNA(Leu) + 16 tRNA(Lys) + 6 tRNA(Met) + 7 tRNA(Phe) + 10 tRNA(Pro) + 5 tRNA(Ser) + 15 tRNA(Thr) + 5 tRNA(Trp) + 11 tRNA(Tyr) + 18 tRNA(Val) + YEL066W_peptide in the cytoplasm. r_YEL066W_peptide_translation, no gene assigned.
- 2262 H2O + 1131 ATP + 1131 GTP + 36 Ala-tRNA(Ala) + 19 Arg-tRNA(Arg) + 17 Asn-tRNA(Asn) + 21 Asp-tRNA(Asp) + 14 Cys-tRNA(Cys) + 13 Gln-tRNA(Gln) + 27 Glu-tRNA(Glu) + 53 Gly-tRNA(Gly) + 6 His-tRNA(His) + 48 Ile-tRNA(Ile) + 53 Leu-tRNA(Leu) + 29 Lys-tRNA(Lys) + 17 Met-tRNA(Met) + 40 Phe-tRNA(Phe) + 22 Pro-tRNA(Pro) + 44 Ser-tRNA(Ser) + 25 Thr-tRNA(Thr) + 13 Trp-tRNA(Trp) + 25 Tyr-tRNA(Tyr) + 43 Val-tRNA(Val) -> 2262 H+ + 2262 phosphate + 1131 ADP + 1131 GDP + 36 tRNA(Ala) + 19 tRNA(Arg) + 17 tRNA(Asn) + 21 tRNA(Asp) + 14 tRNA(Cys) + 13 tRNA(Gln) + 27 tRNA(Glu) + 53 tRNA(Gly) + 6 tRNA(His) + 48 tRNA(Ile) + 53 tRNA(Leu) + 29 tRNA(Lys) + 17 tRNA(Met) + 40 tRNA(Phe) + 22 tRNA(Pro) + 44 tRNA(Ser) + 25 tRNA(Thr) + 13 tRNA(Trp) + 25 tRNA(Tyr) + 43 tRNA(Val) + YEL069C_peptide in the cytoplasm. r_YEL069C_peptide_translation, no gene assigned.
- 2014 H2O + 1007 ATP + 1007 GTP + 36 Ala-tRNA(Ala) + 20 Arg-tRNA(Arg) + 18 Asn-tRNA(Asn) + 33 Asp-tRNA(Asp) + 7 Cys-tRNA(Cys) + 11 Gln-tRNA(Gln) + 33 Glu-tRNA(Glu) + 30 Gly-tRNA(Gly) + 13 His-tRNA(His) + 27 Ile-tRNA(Ile) + 47 Leu-tRNA(Leu) + 36 Lys-tRNA(Lys) + 21 Met-tRNA(Met) + 14 Phe-tRNA(Phe) + 31 Pro-tRNA(Pro) + 22 Ser-tRNA(Ser) + 32 Thr-tRNA(Thr) + 6 Trp-tRNA(Trp) + 24 Tyr-tRNA(Tyr) + 42 Val-tRNA(Val) -> 2014 H+ + 2014 phosphate + 1007 ADP + 1007 GDP + 36 tRNA(Ala) + 20 tRNA(Arg) + 18 tRNA(Asn) + 33 tRNA(Asp) + 7 tRNA(Cys) + 11 tRNA(Gln) + 33 tRNA(Glu) + 30 tRNA(Gly) + 13 tRNA(His) + 27 tRNA(Ile) + 47 tRNA(Leu) + 36 tRNA(Lys) + 21 tRNA(Met) + 14 tRNA(Phe) + 31 tRNA(Pro) + 22 tRNA(Ser) + 32 tRNA(Thr) + 6 tRNA(Trp) + 24 tRNA(Tyr) + 42 tRNA(Val) + YEL070W_peptide in the cytoplasm. r_YEL070W_peptide_translation, no gene assigned.
- 1990 H2O + 995 ATP + 995 GTP + 34 Ala-tRNA(Ala) + 17 Arg-tRNA(Arg) + 32 Asn-tRNA(Asn) + 35 Asp-tRNA(Asp) + 6 Cys-tRNA(Cys) + 12 Gln-tRNA(Gln) + 26 Glu-tRNA(Glu) + 36 Gly-tRNA(Gly) + 14 His-tRNA(His) + 30 Ile-tRNA(Ile) + 47 Leu-tRNA(Leu) + 40 Lys-tRNA(Lys) + 12 Met-tRNA(Met) + 24 Phe-tRNA(Phe) + 20 Pro-tRNA(Pro) + 34 Ser-tRNA(Ser) + 20 Thr-tRNA(Thr) + 3 Trp-tRNA(Trp) + 19 Tyr-tRNA(Tyr) + 36 Val-tRNA(Val) -> 1990 H+ + 1990 phosphate + 995 ADP + 995 GDP + 34 tRNA(Ala) + 17 tRNA(Arg) + 32 tRNA(Asn) + 35 tRNA(Asp) + 6 tRNA(Cys) + 12 tRNA(Gln) + 26 tRNA(Glu) + 36 tRNA(Gly) + 14 tRNA(His) + 30 tRNA(Ile) + 47 tRNA(Leu) + 40 tRNA(Lys) + 12 tRNA(Met) + 24 tRNA(Phe) + 20 tRNA(Pro) + 34 tRNA(Ser) + 20 tRNA(Thr) + 3 tRNA(Trp) + 19 tRNA(Tyr) + 36 tRNA(Val) + YEL071W_peptide in the cytoplasm. r_YEL071W_peptide_translation, no gene assigned.
- 1722 H2O + 861 ATP + 861 GTP + 32 Ala-tRNA(Ala) + 15 Arg-tRNA(Arg) + 22 Asn-tRNA(Asn) + 31 Asp-tRNA(Asp) + 5 Cys-tRNA(Cys) + 19 Gln-tRNA(Gln) + 31 Glu-tRNA(Glu) + 24 Gly-tRNA(Gly) + 11 His-tRNA(His) + 26 Ile-tRNA(Ile) + 36 Leu-tRNA(Leu) + 37 Lys-tRNA(Lys) + 11 Met-tRNA(Met) + 25 Phe-tRNA(Phe) + 28 Pro-tRNA(Pro) + 30 Ser-tRNA(Ser) + 13 Thr-tRNA(Thr) + 2 Trp-tRNA(Trp) + 11 Tyr-tRNA(Tyr) + 21 Val-tRNA(Val) -> 1722 H+ + 1722 phosphate + 861 ADP + 861 GDP + 32 tRNA(Ala) + 15 tRNA(Arg) + 22 tRNA(Asn) + 31 tRNA(Asp) + 5 tRNA(Cys) + 19 tRNA(Gln) + 31 tRNA(Glu) + 24 tRNA(Gly) + 11 tRNA(His) + 26 tRNA(Ile) + 36 tRNA(Leu) + 37 tRNA(Lys) + 11 tRNA(Met) + 25 tRNA(Phe) + 28 tRNA(Pro) + 30 tRNA(Ser) + 13 tRNA(Thr) + 2 tRNA(Trp) + 11 tRNA(Tyr) + 21 tRNA(Val) + YER003C_peptide in the cytoplasm. r_YER003C_peptide_translation, no gene assigned.
- 2526 H2O + 1263 ATP + 1263 GTP + 33 Ala-tRNA(Ala) + 35 Arg-tRNA(Arg) + 36 Asn-tRNA(Asn) + 49 Asp-tRNA(Asp) + 11 Cys-tRNA(Cys) + 24 Gln-tRNA(Gln) + 33 Glu-tRNA(Glu) + 42 Gly-tRNA(Gly) + 17 His-tRNA(His) + 40 Ile-tRNA(Ile) + 57 Leu-tRNA(Leu) + 35 Lys-tRNA(Lys) + 14 Met-tRNA(Met) + 45 Phe-tRNA(Phe) + 26 Pro-tRNA(Pro) + 57 Ser-tRNA(Ser) + 27 Thr-tRNA(Thr) + 11 Trp-tRNA(Trp) + 18 Tyr-tRNA(Tyr) + 21 Val-tRNA(Val) -> 2526 H+ + 2526 phosphate + 1263 ADP + 1263 GDP + 33 tRNA(Ala) + 35 tRNA(Arg) + 36 tRNA(Asn) + 49 tRNA(Asp) + 11 tRNA(Cys) + 24 tRNA(Gln) + 33 tRNA(Glu) + 42 tRNA(Gly) + 17 tRNA(His) + 40 tRNA(Ile) + 57 tRNA(Leu) + 35 tRNA(Lys) + 14 tRNA(Met) + 45 tRNA(Phe) + 26 tRNA(Pro) + 57 tRNA(Ser) + 27 tRNA(Thr) + 11 tRNA(Trp) + 18 tRNA(Tyr) + 21 tRNA(Val) + YER005W_peptide in the cytoplasm. r_YER005W_peptide_translation, no gene assigned.
- 942 H2O + 471 ATP + 471 GTP + 14 Ala-tRNA(Ala) + 9 Arg-tRNA(Arg) + 13 Asn-tRNA(Asn) + 15 Asp-tRNA(Asp) + 3 Cys-tRNA(Cys) + 12 Gln-tRNA(Gln) + 6 Glu-tRNA(Glu) + 16 Gly-tRNA(Gly) + 4 His-tRNA(His) + 21 Ile-tRNA(Ile) + 19 Leu-tRNA(Leu) + 12 Lys-tRNA(Lys) + 4 Met-tRNA(Met) + 7 Phe-tRNA(Phe) + 16 Pro-tRNA(Pro) + 17 Ser-tRNA(Ser) + 15 Thr-tRNA(Thr) + 10 Tyr-tRNA(Tyr) + 22 Val-tRNA(Val) -> 942 H+ + 942 phosphate + 471 ADP + 471 GDP + 14 tRNA(Ala) + 9 tRNA(Arg) + 13 tRNA(Asn) + 15 tRNA(Asp) + 3 tRNA(Cys) + 12 tRNA(Gln) + 6 tRNA(Glu) + 16 tRNA(Gly) + 4 tRNA(His) + 21 tRNA(Ile) + 19 tRNA(Leu) + 12 tRNA(Lys) + 4 tRNA(Met) + 7 tRNA(Phe) + 16 tRNA(Pro) + 17 tRNA(Ser) + 15 tRNA(Thr) + 10 tRNA(Tyr) + 22 tRNA(Val) + YER010C_peptide in the cytoplasm. r_YER010C_peptide_translation, no gene assigned.
- 2162 H2O + 1081 ATP + 1081 GTP + 23 Ala-tRNA(Ala) + 24 Arg-tRNA(Arg) + 37 Asn-tRNA(Asn) + 33 Asp-tRNA(Asp) + 7 Cys-tRNA(Cys) + 16 Gln-tRNA(Gln) + 22 Glu-tRNA(Glu) + 46 Gly-tRNA(Gly) + 7 His-tRNA(His) + 32 Ile-tRNA(Ile) + 61 Leu-tRNA(Leu) + 48 Lys-tRNA(Lys) + 15 Met-tRNA(Met) + 20 Phe-tRNA(Phe) + 27 Pro-tRNA(Pro) + 38 Ser-tRNA(Ser) + 31 Thr-tRNA(Thr) + 4 Trp-tRNA(Trp) + 15 Tyr-tRNA(Tyr) + 34 Val-tRNA(Val) -> 2162 H+ + 2162 phosphate + 1081 ADP + 1081 GDP + 23 tRNA(Ala) + 24 tRNA(Arg) + 37 tRNA(Asn) + 33 tRNA(Asp) + 7 tRNA(Cys) + 16 tRNA(Gln) + 22 tRNA(Glu) + 46 tRNA(Gly) + 7 tRNA(His) + 32 tRNA(Ile) + 61 tRNA(Leu) + 48 tRNA(Lys) + 15 tRNA(Met) + 20 tRNA(Phe) + 27 tRNA(Pro) + 38 tRNA(Ser) + 31 tRNA(Thr) + 4 tRNA(Trp) + 15 tRNA(Tyr) + 34 tRNA(Val) + YER014W_peptide in the cytoplasm. r_YER014W_peptide_translation, no gene assigned.
- 2982 H2O + 1491 ATP + 1491 GTP + 48 Ala-tRNA(Ala) + 35 Arg-tRNA(Arg) + 36 Asn-tRNA(Asn) + 43 Asp-tRNA(Asp) + 13 Cys-tRNA(Cys) + 17 Gln-tRNA(Gln) + 45 Glu-tRNA(Glu) + 43 Gly-tRNA(Gly) + 13 His-tRNA(His) + 51 Ile-tRNA(Ile) + 78 Leu-tRNA(Leu) + 55 Lys-tRNA(Lys) + 13 Met-tRNA(Met) + 42 Phe-tRNA(Phe) + 38 Pro-tRNA(Pro) + 54 Ser-tRNA(Ser) + 47 Thr-tRNA(Thr) + 5 Trp-tRNA(Trp) + 25 Tyr-tRNA(Tyr) + 44 Val-tRNA(Val) -> 2982 H+ + 2982 phosphate + 1491 ADP + 1491 GDP + 48 tRNA(Ala) + 35 tRNA(Arg) + 36 tRNA(Asn) + 43 tRNA(Asp) + 13 tRNA(Cys) + 17 tRNA(Gln) + 45 tRNA(Glu) + 43 tRNA(Gly) + 13 tRNA(His) + 51 tRNA(Ile) + 78 tRNA(Leu) + 55 tRNA(Lys) + 13 tRNA(Met) + 42 tRNA(Phe) + 38 tRNA(Pro) + 54 tRNA(Ser) + 47 tRNA(Thr) + 5 tRNA(Trp) + 25 tRNA(Tyr) + 44 tRNA(Val) + YER015W_peptide in the cytoplasm. r_YER015W_peptide_translation, no gene assigned.